AGORA2 Escherichia coli C844 97, a genome-scale metabolic model of Escherichia coli C844 97: subsystems with one or two reactions

- (Hydroxymethylphenyl)succinyl-CoA + NAD+ ⇌ Benzoylsuccinyl-CoA + H+ + NADH in the cytosol. (3S)-3-Hydroxyacyl-CoA:NAD+ oxidoreductase, encoded by ECC84497_RS00475 or ECC84497_RS12450.
- 4-Methylmuconolactone ⇌ 3-Methylmuconolactone in the cytosol. 4-Carboxymethyl-4-methylbut-2-en-1,4-olide methylmutase, encoded by WP_001298348.1.
Subsystem: Toluene degradation

- 3-hydroxypropanoyl-CoA(4-) ⇌ H2O + acryloyl-CoA(4-) in the cytosol. 3-Hydroxypropionyl-CoA hydro-lyase, encoded by (ECC84497_RS00475 or ECC84497_RS12450) or (WP_001069467.1 or ECC84497_RS07250).
Subsystem: Carbon fixation pathways in prokaryotes

- 2-Aminobut-2-enoate + H2O ⇌ 2-Oxobutanoate + Ammonium in the cytosol. 2-Aminobut-2-enoate aminohydrolase (spontaneous), encoded by ECC84497_RS06915.
Subsystem: Glycine, serine and threonine metabolism

- Acyl coenzyme A + 1-Alkenylglycerophosphocholine ⇌ Choline plasmalogen + CoA + H+ in the cytosol. Acyl-CoA:1-O-alk-1-enyl-glycero-3-phosphocholine 2-O-acyltransferase, encoded by WP_001213844.1.
Subsystem: Ether lipid metabolism

- Biuret + H2O ⇌ Allophanate + Ammonium in the cytosol. biuret amidohydrolase, encoded by WP_000114984.1 or ECC84497_RS17830.
- Biuret + H2O + H+ ⇌ CO2 + Ammonium + Urea in the cytosol. Biuret amidohydrolase, encoded by WP_000114984.1 or ECC84497_RS17830.
Subsystem: Atrazine degradation

- Benzamide [extracellular space] ⇌ Benzamide [periplasm]. Benzamide diffusion extracellular to periplasm, no gene assigned.
Subsystem: Transport, extracellular

- (3S)-Citryl-CoA ⇌ Acetyl-CoA + H+ + Oxaloacetate in the cytosol. (3S)-citryl-CoA oxaloacetate-lyase (acetyl-CoA-forming), encoded by ECC84497_RS05595 or WP_000478684.1.
Subsystem: C5-branched dibasic acid metabolism

- 2 Ferrocytochrome C + Hydrogen peroxide + 2 H+ → 2 Ferricytochrome c + 2 H2O in the cytosol. Cytochrome c peroxidase (EC 1.11.1.5), encoded by WP_000784834.1.
- H2O + Diphosphate → H+ + 2 phosphate in the cytosol. Inorganic Diphosphatase (EC 3.6.1.1), encoded by WP_000055070.1 or ECC84497_RS19260.
Subsystem: Oxidative phosphorylation

- H2O + Isochorismate → 2,3-Dihydro-2,3-dihydroxybenzoate + Pyruvate in the cytosol. isochorismatase (EC 3.3.2.1), encoded by ECC84497_RS11360 or ECC84497_RS12370.
- 2,3-Dihydro-2,3-dihydroxybenzoate + NAD+ ⇌ 2,3-Dihydroxybenzoate + H+ + NADH in the cytosol. 2,3-dihydro-2,3-dihydroxybenzoate dehydrogenase (EC 1.3.1.28), encoded by ECC84497_RS11365.
Subsystem: Biosynthesis of siderophore group nonribosomal peptides

- 2,3-Dimethylmalate ⇌ Propionate + Pyruvate in the cytosol. 2,3-Dimethylmalate pyruvate-lyase, encoded by WP_000639996.1.
Subsystem: Nicotine degradation

- 2-Oxoglutarate + Gibberellin A9 + O2 ⇌ CO2 + Gibberellin A4 + Succinate in the cytosol. (Gibberellin-9),2-oxoglutarate:oxygen oxidoreductase (3beta-hydroxylating), encoded by WP_000004069.1.
- 2-Oxoglutarate + Gibberellin 20 + O2 → CO2 + Gibberellin 1 + Succinate in the cytosol. (Gibberellin-20),2-oxoglutarate:oxygen oxidoreductase (3beta-hydroxylating), encoded by WP_000004069.1.
Subsystem: Diterpenoid biosynthesis

- H2O + Lactulose → D-Fructose + D-Galactose in the cytosol. B-galactosidase (Lactulose), encoded by 1126932.3.2561_12.peg.
Subsystem: Heparan sulfate degradation

- L-Glutamyl-tRNA(Glu) + H+ + NADPH → L-Glutamate 1-semialdehyde + NADP+ + tRNA (Glu) in the cytosol. glutamyl-tRNA reductase (EC 1.2.1.70), encoded by WP_000173201.1 or ECC84497_RS06110.
- ATP + L-glutamate + tRNA (Glu) → AMP + L-Glutamyl-tRNA(Glu) + Diphosphate in the cytosol. Glutamyl-tRNA synthetase (EC 6.1.1.17), encoded by ECC84497_RS21185.
Subsystem: tRNA Charging

- Mercury + NADP+ ⇌ H+ + Hg2+ + NADPH in the cytosol. Hg:NADP+ oxidoreductase, encoded by ECC84497_RS23115.
Subsystem: Inorganic ion metabolism

- gibberellin A1(1-) + H2O → GA2 + D-Galactose in the cytosol. Beta-Galactosidase (EC 3.2.1.23), encoded by ECC84497_RS13155.
Subsystem: Glycosphingolipid metabolism

- 5(S)-HPETE(1-) + 2 Reduced glutathione → 5(S)-HETE + Oxidized glutathione + H2O in the cytosol. Glutathione Peroxidase (EC 1.11.1.9), encoded by WP_001154183.1 or ECC84497_RS03765.
Subsystem: Arachidonic acid metabolism

- 3a,7a-Dihydroxy-5b-24-oxocholestanoyl-CoA + CoA → chenodeoxycholoyl coenzyme a + Propanoyl-CoA in the cytosol. Propanoyl Coenzyme A C-Acyltransferase cytosolic, encoded by ECC84497_RS13165 or WP_001298545.1.
- NAD+ + 5beta-cholestane-3alpha,7alpha,26-triol ⇌ H+ + NADH + 3alpha,7alpha-dihydroxy-5beta-cholestan-26-al in the cytosol. Alcohol Dehydrogenase Bile Acid Biosynthesis, encoded by ECC84497_RS02780 or ECC84497_RS21625 or WP_001314371.1 or WP_000737363.1 or ECC84497_RS13220 or WP_001058802.1 or ECC84497_RS06300 or WP_000645206.1 or ECC84497_RS20890 or ECC84497_RS22480.
Subsystem: Bile acid synthesis

- Protein serine ⇌ [Protein]-D-serine in the cytosol. [Protein]-L-serine epimerase, encoded by WP_001312258.1 or ECC84497_RS22000.
- ATP + Protein histidine → ADP + H+ + Protein N-pros-phosphohistidine in the cytosol. ATP:protein-L-histidine N(pi)-phosphotransferase, encoded by ECC84497_RS00255 or ECC84497_RS08075 or WP_000095707.1.
Subsystem: Histone phosphorylation

- cis-2-Methyl-5-isopropylhexa-2,5-dienal + H2O + NAD+ ⇌ cis-2-Methyl-5-isopropylhexa-2,5-dienoic acid + 2 H+ + NADH in the cytosol. cis-2-Methyl-5-isopropylhexa-2,5-dienal dehydrogenase, encoded by ECC84497_RS16520 or WP_000799946.1 or WP_001289173.1.
- H2O + NAD+ + trans-2-Methyl-5-isopropylhexa-2,5-dienal ⇌ 2 H+ + NADH + trans-2-Methyl-5-isopropylhexa-2,5-dienoic acid in the cytosol. trans-2-Methyl-5-isopropylhexa-2,5-dienal dehydrogenase, encoded by WP_000799946.1 or ECC84497_RS16520 or WP_001289173.1.
Subsystem: Limonene and pinene degradation

- 2-Methylnaphthalene + Fumarate → Naphthyl-2-methyl-succinic acid in the cytosol. Spore photoproduct lyase (EC 4.1.99.-), encoded by WP_001076989.1.
- Naphthyl-2-methyl-succinic acid + Succinyl-CoA ⇌ Naphthyl-2-methyl-succinyl-CoA + Succinate in the cytosol. Acetyl-CoA:acetoacetyl-CoA transferase, alpha subunit (EC 2.8.3.8) (EC 2.8.3.-), encoded by (ECC84497_RS09920 or ECC84497_RS03855) and (ECC84497_RS03855 or ECC84497_RS09925).
Subsystem: Naphthalene degradation

- Ornithine ⇌ D-ornithinium(1+) in the cytosol. Ornithine racemase, encoded by ECC84497_RS00475 or ECC84497_RS12450.
Subsystem: D-Arginine and D-ornithine metabolism

- (Z)-Phenylacetaldehyde oxime ⇌ Benzyl cyanide + H2O in the cytosol. (Z)-phenylacetaldehyde-oxime hydro-lyase, encoded by ECC84497_RS18280 or ECC84497_RS05985.
Subsystem: Cyanoamino acid metabolism

- H2O + pantetheine → cysteaminium + (R)-Pantothenate in the cytosol. (R)-Pantetheine Amidohydrolase (EC 3.5.1.92), encoded by ECC84497_RS07815 or WP_000368502.1.
- N-[(R)-pantothenoyl]-L-cysteinate + ATP ⇌ N-((R)-4-Phosphopantothenoyl)-L-cysteine + ADP + H+ in the cytosol. ATP:Pantothenate 4-Phosphotransferase (EC 2.7.1.33), encoded by ECC84497_RS21115.
Subsystem: CoA catabolism

- ATP + Lipoate ⇌ lipoyl-AMP(1-) + Diphosphate in the cytosol. RE1944 (EC 2.3.1.65), encoded by ECC84497_RS09090 or ECC84497_RS09085.
Subsystem: Lipoate metabolism

- 1,2-Dehydroreticulinium + NADPH ⇌ NADP+ + (R)-Reticuline in the cytosol. (R)-reticuline:NADP+ oxidoreductase, encoded by ECC84497_RS16160.
- S-Adenosyl-L-methionine + Phospholipid olefinic fatty acid ⇌ S-Adenosyl-L-homocysteine + H+ + Phospholipid methylene fatty acid in the cytosol. S-Adenosyl-L-methionine:unsaturated-phospholipid methyltransferase, encoded by ECC84497_RS12395.
Subsystem: Isoquinoline alkaloid biosynthesis

- H2O + Sedoheptulose 1,7-bisphosphate → phosphate + Sedoheptulose 7-phosphate in the cytosol. Sedoheptulose 1,7-bisphosphate 1-phosphohydrolase, encoded by ECC84497_RS23030.
Subsystem: Carbon fixation in photosynthetic organisms

- H2O + Se-Adenosylselenohomocysteine → Adenosine + Selenohomocysteine in the cytosol. Se-Adenosylselenohomocysteine Hydrolase (EC 3.3.1.1), encoded by ECC84497_RS12370.
- ATP + H2O + Selenide → AMP + phosphate + Selenophosphate in the cytosol. Selenophosphate Synthase (EC 2.7.9.3), encoded by ECC84497_RS07720 or (WP_000371928.1 or WP_001347066.1).
Subsystem: Selenoamino acid metabolism